Path2Models BMID000000140727: Pentose phosphate pathway
Organism: Aminobacterium colombiense (strain DSM 12261 / ALA-1)
24 reactions and 29 genes.
The model assigns no subsystems; reactions are grouped by the KEGG pathway of their KEGG reaction, so a group may be only a fragment of its pathway. Arrows are two-way because the pipeline did not curate directions.

reaction | equation | compartment | EC | gene rule | PMID
D-fructose-1,6-bisphosphate D-glyceraldehyde-3-phosphate-lyase (glycerone-phosphate-forming) | D-fructofuranose 1,6-bisphosphate(4-) ⇌ D-glyceraldehyde 3-phosphate + glycerone phosphate | intracellular | 4.1.2.13 | AMICO_RS00130 [Amico_0027] or MetaCyc_GHQ0_27_MONOMER | -
2-dehydro-3-deoxy-D-gluconate-6-phosphate D-glyceraldehyde-3-phosphate-lyase | pyruvate + D-glyceraldehyde 3-phosphate ⇌ 2-dehydro-3-deoxy-6-phosphonato-D-gluconate(3-) | intracellular | 4.1.2.-, 4.1.2.14 | AMICO_RS08490 [Amico_1665] or eda [Amico_1672] or MetaCyc_GHQ0_1724_MONOMER or MetaCyc_GHQ0_1731_MONOMER | -
ATP:2-dehydro-3-deoxy-D-gluconate 6-phosphotransferase | H(+) + 2-dehydro-3-deoxy-6-phosphonato-D-gluconate(3-) + ADP ⇌ ATP + 2-dehydro-3-deoxy-D-gluconate | intracellular | 2.7.1.45 | AMICO_RS08515 [Amico_1671] or MetaCyc_GHQ0_1730_MONOMER | -
6-Phospho-D-gluconate hydro-lyase(2-dehydro-3-deoxy-6-phospho-D-gluconate-forming) | H2O + 2-dehydro-3-deoxy-6-phosphonato-D-gluconate(3-) ⇌ 6-phosphonatooxy-D-gluconate | intracellular | 4.2.1.12 | - | -
6-phospho-D-gluconate:NADP+ 2-oxidoreductase | H(+) + 6-phospho-2-dehydro-D-gluconate(3-) + NADPH ⇌ 6-phosphonatooxy-D-gluconate + NADP(+) | intracellular | 1.1.1.43 | MetaCyc_GHQ0_459_MONOMER | -
6-phospho-D-gluconate:NADP+ 2-oxidoreductase (decarboxylating) | CO(2) + D-ribulose 5-phosphate(2-) + NADPH ⇌ 6-phosphonatooxy-D-gluconate + NADP(+) | intracellular | 1.1.1.-, 1.1.1.44 | MetaCyc_GHQ0_459_MONOMER or MetaCyc_GHQ0_28_MONOMER | -
6-Phospho-D-glucono-1,5-lactone lactonohydrolase | H2O + 6-O-phosphono-D-glucono-1,5-lactone ⇌ H(+) + 6-phosphonatooxy-D-gluconate | intracellular | 3.1.1.31 | - | -
D-glyceraldehyde 3-phosphate:NADP+ oxidoreductase | H2O + NADP(+) + D-glyceraldehyde 3-phosphate ⇌ 2 H(+) + 3-phospho-D-glycerate + NADPH | intracellular | 1.2.1.9 | AMICO_RS00805 [Amico_0167] or AMICO_RS09525 [Amico_1873] | -
D-glucose-6-phosphate:NADP+ 1-oxidoreductase | H(+) + 6-O-phosphono-D-glucono-1,5-lactone + NADPH ⇌ NADP(+) + beta-D-glucose 6-phosphate(2-) | intracellular | 1.1.1.49 | - | -
alpha-D-Glucose 6-phosphate ketol-isomerase | alpha-D-glucose 6-phosphate(2-) ⇌ beta-D-glucose 6-phosphate(2-) | intracellular | 5.1.3.15, 5.3.1.9 | AMICO_RS06970 [Amico_1366] | -
2-deoxy-D-ribose-5-phosphate acetaldehyde-lyase (D-glyceraldehyde-3-phosphate-forming) | D-glyceraldehyde 3-phosphate + acetaldehyde ⇌ 2-deoxy-D-ribofuranose 5-phosphate(2-) | intracellular | 4.1.2.4 | deoC [Amico_1827] or MetaCyc_GHQ0_1886_MONOMER | -
2-deoxy-D-ribose 1-phosphate 1,5-phosphomutase | 2-deoxy-alpha-D-ribose 1-phosphate(2-) ⇌ 2-deoxy-D-ribofuranose 5-phosphate(2-) | intracellular | 5.4.2.7 | - | -
Sedoheptulose-7-phosphate:D-glyceraldehyde-3-phosphate glycolaldehyde transferase | sedoheptulose 7-phosphate(2-) + D-glyceraldehyde 3-phosphate ⇌ D-xylulose 5-phosphate(2-) + D-ribose 5-phosphate | intracellular | 2.2.1.1 | AMICO_RS07080 [Amico_1388] or AMICO_RS07445 [Amico_1460] or AMICO_RS07450 [Amico_1461] | -
ATP:D-ribose-5-phosphate diphosphotransferase | H(+) + AMP + 5-phosphoribosyl diphosphate ⇌ ATP + D-ribose 5-phosphate | intracellular | 2.7.6.1 | AMICO_RS03760 [Amico_0746] or MetaCyc_GHQ0_771_MONOMER | -
D-Ribose 1,5-phosphomutase | alpha-D-ribose 1-phosphate(2-) ⇌ D-ribose 5-phosphate | intracellular | 5.4.2.2, 5.4.2.7 | AMICO_RS02130 [Amico_0419] | -
D-Ribulose-5-phosphate 3-epimerase | D-xylulose 5-phosphate(2-) ⇌ D-ribulose 5-phosphate(2-) | intracellular | 5.1.3.1 | rpe [Amico_0388] or MetaCyc_GHQ0_401_MONOMER | -
D-Fructose 6-phosphate:D-glyceraldehyde-3-phosphate glycolaldehyde transferase | D-xylulose 5-phosphate(2-) + D-erythrose 4-phosphate(2-) ⇌ D-glyceraldehyde 3-phosphate + beta-D-fructofuranose 6-phosphate(2-) | intracellular | 2.2.1.1 | AMICO_RS07080 [Amico_1388] or AMICO_RS07445 [Amico_1460] or AMICO_RS07450 [Amico_1461] | -
sedoheptulose-7-phosphate:D-glyceraldehyde-3-phosphate glyceronetransferase | D-erythrose 4-phosphate(2-) + beta-D-fructofuranose 6-phosphate(2-) ⇌ sedoheptulose 7-phosphate(2-) + D-glyceraldehyde 3-phosphate | intracellular | 2.2.1.2 | fsa [Amico_1477] or MetaCyc_GHQ0_1532_MONOMER | -
ATP:D-fructose-6-phosphate 1-phosphotransferase | H(+) + D-fructofuranose 1,6-bisphosphate(4-) + ADP ⇌ ATP + beta-D-fructofuranose 6-phosphate(2-) | intracellular | 2.7.1.11 | pfkA [Amico_1481] or glpX [Amico_1047] or MetaCyc_GHQ0_1536_MONOMER | -
D-Fructose-1,6-bisphosphate 1-phosphohydrolase | H2O + D-fructofuranose 1,6-bisphosphate(4-) ⇌ beta-D-fructofuranose 6-phosphate(2-) + phosphate | intracellular | 3.1.3.11 | glpX [Amico_1047] or pfkA [Amico_1481] or MetaCyc_GHQ0_1092_MONOMER | -
alpha-D-Glucose 6-phosphate ketol-isomerase | beta-D-fructofuranose 6-phosphate(2-) ⇌ alpha-D-glucose 6-phosphate(2-) | intracellular | 5.3.1.9 | AMICO_RS06970 [Amico_1366] | -
ADP:D-fructose-6-phosphate 1-phosphotransferase | H(+) + AMP + D-fructofuranose 1,6-bisphosphate(4-) ⇌ ADP + beta-D-fructofuranose 6-phosphate(2-) | intracellular | 2.7.1.146 | glpX [Amico_1047] or pfkA [Amico_1481] | -
ATP:(R)-glycerate 2-phosphotransferase | H(+) + 2-phospho-D-glycerate + ADP ⇌ D-glycerate + ATP | intracellular | 2.7.1.165, 2.7.1.31 | - | -
glyceraldehyde ferredoxin oxidoreductase | H(+) + reduced ferredoxin + D-glycerate ⇌ oxidized ferredoxin + H2O + D-glyceraldehyde | intracellular | 1.2.7.5 | AMICO_RS00805 [Amico_0167] or AMICO_RS09525 [Amico_1873] | -

Genes: AMICO_RS00130, MetaCyc_GHQ0_27_MONOMER, pfkA, glpX, MetaCyc_GHQ0_1536_MONOMER, MetaCyc_GHQ0_1092_MONOMER, AMICO_RS06970, AMICO_RS08490, eda, MetaCyc_GHQ0_1724_MONOMER, MetaCyc_GHQ0_1731_MONOMER, deoC, MetaCyc_GHQ0_1886_MONOMER, AMICO_RS03760, MetaCyc_GHQ0_771_MONOMER, AMICO_RS07080, AMICO_RS07445, AMICO_RS07450, rpe, MetaCyc_GHQ0_401_MONOMER, AMICO_RS08515, MetaCyc_GHQ0_1730_MONOMER, fsa, MetaCyc_GHQ0_1532_MONOMER, AMICO_RS02130, AMICO_RS00805, AMICO_RS09525, MetaCyc_GHQ0_459_MONOMER, MetaCyc_GHQ0_28_MONOMER